Purine synthesis in Fulvimarina pelagi DSM 15513
Subsystem of AGORA2 Fulvimarina pelagi DSM 15513, a genome-scale metabolic model of Fulvimarina pelagi DSM 15513, version 2.01. It holds 11 reactions and 12 genes.

reaction | equation | compartment | EC | gene rule | PMID
ADSL1r: adenylsuccinate lyase | N6-(1,2-Dicarboxyethyl)-AMP <=> AMP + Fumarate | cytosol | 4.3.2.2 | AUL26_RS12695 | -
ADSL2r: adenylosuccinate lyase | (S)-2-[5-Amino-1-(5-phospho-D-ribosyl)imidazole-4-carboxamido]succinate <=> 5-Amino-1-(5-Phospho-D-ribosyl)imidazole-4-carboxamide + Fumarate | cytosol | 4.3.2.2 | AUL26_RS12695 | -
AICART: Phosphoribosylaminoimidazolecarboxamide Formyltransferase | 10-Formyltetrahydrofolate + 5-Amino-1-(5-Phospho-D-ribosyl)imidazole-4-carboxamide <=> 5-Formamido-1-(5-phospho-D-ribosyl)imidazole-4-carboxamide + 5,6,7,8-Tetrahydrofolate | cytosol | 2.1.2.3 | AUL26_RS16635 and AUL26_RS16635 | -
IMPC: IMP Cyclohydrolase | H2O + IMP <=> 5-Formamido-1-(5-phospho-D-ribosyl)imidazole-4-carboxamide | cytosol | 2.1.2.3, 3.5.4.10 | AUL26_RS16635 and AUL26_RS16635 | -
GLUPRT: Glutamine Phosphoribosyldiphosphate Amidotransferase | L-glutamine + H2O + 5-Phospho-alpha-D-ribose 1-diphosphate => L-glutamate + Diphosphate + 5-Phospho-beta-D-ribosylamine | cytosol | 2.4.2.14 | AUL26_RS00980 | -
PRAGS: phosphoribosylglycinamide synthetase | ATP + Glycine + 5-Phospho-beta-D-ribosylamine => ADP + N1-(5-Phospho-D-ribosyl)glycinamide + H+ + phosphate | cytosol | 6.3.4.13 | AUL26_RS11720 | -
GARFTi: phosphoribosylglycinamide formyltransferase, irreversible | 10-Formyltetrahydrofolate + N1-(5-Phospho-D-ribosyl)glycinamide => N2-Formyl-N1-(5-phospho-D-ribosyl)glycinamide + H+ + 5,6,7,8-Tetrahydrofolate | cytosol | 2.1.2.2 | AUL26_RS01825 | -
PRFGS: Phosphoribosylformylglycinamidine Synthase | ATP + N2-Formyl-N1-(5-phospho-D-ribosyl)glycinamide + L-glutamine + H2O => ADP + 2-(Formamido)-N1-(5-phospho-D-ribosyl)acetamidine + L-glutamate + H+ + phosphate | cytosol | 6.3.5.3 | AUL26_RS06200 and AUL26_RS07880 and AUL26_RS06190 | -
PRAIS: phosphoribosylaminoimidazole synthase | ATP + 2-(Formamido)-N1-(5-phospho-D-ribosyl)acetamidine => ADP + 5-amino-1-(5-phospho-D-ribosyl)imidazole + 2 H+ + phosphate | cytosol | 6.3.3.1 | AUL26_RS01820 | -
AIRC4: Phosphoribosylaminoimidazole carboxylase | 5-amino-1-(5-phospho-D-ribosyl)imidazole + ATP + Bicarbonate => 5-amino-1-(5-phospho-D-ribosyl)imidazole-4-carboxylate + ADP + H+ + phosphate | cytosol | 4.1.1.21 | AUL26_RS11950 and AUL26_RS11955 | -
PRASCSi: phosphoribosylaminoimidazolesuccinocarboxamide synthase | 5-amino-1-(5-phospho-D-ribosyl)imidazole-4-carboxylate + L-aspartate + ATP => (S)-2-[5-Amino-1-(5-phospho-D-ribosyl)imidazole-4-carboxamido]succinate + ADP + H+ + phosphate | cytosol | 6.3.2.6 | AUL26_RS06205 | -